One subsystem of Generated by homology with MetaCyc database (JunGeng/Microbiota-D3), a genome-scale metabolic model of Fusobacterium mortiferum ATCC 9817: 4 reactions and 5 genes.

1. 2-iminobutanoate deaminase, EC 3.5.99.10
   2-iminobutanoate + H+ + H2O -> 2-oxobutanoate + ammonium  (system)
   Genes: C4N19_RS09295 [WP_005885540.1] or C4N19_RS00285 [WP_005886289.1]

2. (S)-2-aceto-2-hydroxybutanoate synthase;acetohydroxybutanoate synthase;pyruvate:2-oxobutanoate acetaldehydetransferase (decarboxylating), EC 2.2.1.6
   2-oxobutanoate + H+ + pyruvate -> (S)-2-aceto-2-hydroxybutanoate + CO2  (system)
   Genes: ilvB [WP_005887125.1]

3. (R)-2,3-dihydroxy-3-methylpentanoate isomeroreductase;(R)-2,3-dihydroxy-3-methylpentanoate:NADP+ oxidoreductase (isomerizing), EC 1.1.1.86
   (S)-2-aceto-2-hydroxybutanoate + NADPH + H+ -> (R)-2,3-dihydroxy-3-methylpentanoate + NADP+  (system)
   Genes: ilvC [WP_005887131.1]

4. 2,3-dihydroxy-3-methylvalerate hydro-lyase;(R)-2,3-dihydroxy-3-methylpentanoate dehydratase;dihydroxy-acid dehydratase, EC 4.2.1.9
   (R)-2,3-dihydroxy-3-methylpentanoate -> (S)-3-methyl-2-oxopentanoate + H2O  (system)
   Genes: ilvD [WP_005883950.1] or ilvD [WP_005887122.1]

Subsystem: L-isoleucine biosynthesis I (from threonine)